Metabolism of lipids (systemsomicslab/MSLipidMapper): genome-scale metabolic model of an organism or community that the file does not name
File lipid-pathway.sbml in the GitHub repository systemsomicslab/MSLipidMapper.
This event has been computationally inferred from an event that has been demonstrated in another species.The inference is based on the homology mapping from PANTHER. Briefly, reactions for which all involved PhysicalEntities (in input, output and catalyst) have a mapped orthologue/paralogue (for complexes at least 75% of components must have a mapping) are inferred to the other species. High level events are also inferred for these events to allow for easier navigation.More details and caveats of the event inference in Reactome. For details on PANTHER see also: http://www.pantherdb.org/about.jsp

The model has 374 reactions, 789 metabolites and 0 genes. Metabolites by compartment: cytosol 289, endoplasmic reticulum membrane 155, mitochondrial matrix 63, peroxisomal matrix 58, plasma membrane 47, lysosomal lumen 35, endoplasmic reticulum lumen 33, mitochondrial inner membrane 20, Golgi membrane 17, extracellular region 16, mitochondrial outer membrane 10, early endosome membrane 9, nuclear envelope 8, peroxisomal membrane 6, nucleoplasm 5, mitochondrial intermembrane space 5, late endosome membrane 4, lipid droplet 3, cytoplasm 3, multivesicular body, internal vesicle membrane 2, lysosomal membrane 1.
The model file names no subsystems; reactions are grouped by the subsystem or pathway that their identifiers have in BiGG, VMH, KEGG or MetaCyc, so a group may be only a fragment of its pathway.

Subsystems (reactions, genes):
- Reactions with no subsystem: 213, 0
- Transport: 161, 0